One subsystem of SRR9220546.asm1 (Gibbons-Lab/2021_microbiome_course_data), a genome-scale metabolic model of an organism or community that the file does not name: 14 reactions and 11 genes.
The model file names no subsystems; reactions are grouped by the subsystem or pathway that their identifiers have in BiGG, VMH, KEGG or MetaCyc, so a group may be only a fragment of its pathway.

1. Acetyl-CoA acyltransferase (hexadecanoyl-CoA), (r)
   3-Oxooctadecanoyl-CoA + CoA <-> Acetyl-CoA + Palmitoyl-CoA (n-C16:0CoA)  (cytosol)
   Genes: k141_169_46

2. Acetyl-CoA C-acetyltransferase, EC 2.3.1.9
   2 Acetyl-CoA <-> Acetoacetyl-CoA + CoA  (cytosol)
   Genes: k141_169_46

3. Acetyl-CoA C-acyltransferase (butanoyl-CoA) (r), EC 2.3.1.16, 2.3.1.9
   Acetyl-CoA + Butanoyl-CoA <-> 3-Oxohexanoyl-CoA + CoA  (cytosol)
   Genes: k141_169_46

4. Acetyl-CoA C-acyltransferase (hexanoyl-CoA) (r), EC 2.3.1.9
   Acetyl-CoA + Hexanoyl-CoA (n-C6:0CoA) <-> 3-Oxooctanoyl-CoA + CoA  (cytosol)
   Genes: k141_169_46

5. Acetyl-CoA C-acyltransferase (octanoyl-CoA) (r), EC 2.3.1.16, 2.3.1.9
   Acetyl-CoA + Octanoyl-CoA (n-C8:0CoA) <-> 3-Oxodecanoyl-CoA + CoA  (cytosol)
   Genes: k141_169_46

6. Acetyl-CoA C-acyltransferase (decanoyl-CoA) (r), EC 2.3.1.9
   Acetyl-CoA + Decanoyl-CoA (n-C10:0CoA) <-> 3-Oxododecanoyl-CoA + CoA  (cytosol)
   Genes: k141_169_46

7. Acetyl-CoA C-acyltransferase (dodecanoyl-CoA) (r), EC 2.3.1.16, 2.3.1.9
   Acetyl-CoA + Dodecanoyl-CoA (n-C12:0CoA) <-> 3-Oxotetradecanoyl-CoA + CoA  (cytosol)
   Genes: k141_169_46

8. Acetyl-CoA C-acyltransferase (tetradecanoyl-CoA) (r), EC 2.3.1.155, 2.3.1.16, 2.3.1.9
   Acetyl-CoA + Tetradecanoyl-CoA (n-C14:0CoA) <-> 3-Oxohexadecanoyl-CoA + CoA  (cytosol)
   Genes: k141_169_46

9. Acetyl-CoA carboxylase, EC 6.4.1.2
   Acetyl-CoA + ATP + Bicarbonate -> ADP + H+ + Malonyl CoA + Phosphate  (cytosol)
   Genes: k141_120_39 or k141_62_34 or k141_92_14 or (k141_120_37 and k141_120_39) or (k141_120_37 and k141_62_34) or (k141_120_38 and k141_120_39) or (k141_120_38 and k141_62_34) or (k141_120_39 and k141_120_41) or (k141_120_39 and k141_62_34) or (k141_120_41 and k141_62_34) or (k141_120_37 and k141_120_38 and k141_120_39 and k141_120_41) or (k141_120_37 and k141_120_38 and k141_120_39 and k141_120_41 and k141_92_14)

10. Malonyl-CoA-ACP transacylase, EC 2.3.1.-, 2.3.1.0, 2.3.1.39, 2.3.1.85, 2.3.1.86
   Acyl carrier protein + Malonyl CoA <-> CoA + Malonyl-[acyl-carrier protein]  (cytosol)
   Genes: k141_120_44 or k141_129_33 or k141_169_56 or (k141_120_44 and k141_222_40) or (k141_129_33 and k141_222_40)

11. Acetyl-CoA C-acyltransferase (3-oxovaleryl-CoA)
   Acetyl-CoA + Propanoyl-CoA <-> 3-Ocopentanoyl-CoA + CoA  (cytosol)
   Genes: k141_169_46

12. 3-hydroxyacyl-CoA dehydrogenase (3-hydroxyacyl-CoA dehydrogenase (3-oxovaleryl-CoA))
   3-Ocopentanoyl-CoA + H+ + NADH <-> 3-Hydroxypentoyl-CoA + NAD+  (cytosol)

13. Acyl-CoA dehydrogenase (octanoyl-CoA), EC 1.3.3.6, 1.3.8.7, 1.3.8.8, 1.3.99.-, 1.3.99.3
   FAD + Octanoyl-CoA (n-C8:0CoA) <-> FADH2 + Trans-Oct-2-enoyl-CoA  (cytosol)

14. 3-cis-2-trans-enoyl-CoA isomerase, EC 5.3.3.8
   Tetradecenoyl-CoA (n-C14:1CoA) <-> Trans-Tetradec-2-enoyl-CoA  (cytosol)

Genes: k141_169_46, k141_120_39, k141_62_34, k141_92_14, k141_120_37, k141_120_38, k141_120_41, k141_120_44, k141_129_33, k141_169_56, k141_222_40

Subsystem: Membrane Lipid Metabolism